aliphatic glucosinolate biosynthesis, side chain elongation cycle in an organism or community that the file does not name
Subsystem of YL27 (AGStecher/OMM12-Resource), a genome-scale metabolic model of an organism or community that the file does not name. It holds 3 reactions and 1 gene.

reaction | equation | compartment | EC | gene rule | PMID
rxn00735_c0: (2R,3S)-3-methylmalate:NAD+ oxidoreductase | NAD + D-erythro-3-Methylmalate -> CO2 + NADH + 2-Oxobutyrate | cytosol | 1.1.1.85 | QQR09666_1 | -
rxn03062_c0: 3-Isopropylmalate:NAD+ oxidoreductase | NAD + 3-Isopropylmalate <-> H+ + NADH + 2-isopropyl-3-oxosuccinate | cytosol | 1.1.1.85 | QQR09666_1 | -
rxn11245_c0: 3-isopropylmalate dehydrogenase | NAD + 3-Isopropylmalate -> CO2 + NADH + 4MOP | cytosol | 1.1.1.85 | QQR09666_1 | -